A KEGG organism pathway
Organism: Bacillus sp. WP8 (Prokaryotes > Bacteria > Bacilli > Bacillus)
The steps and any description are KEGG's general ones. This genome's genes are matched to them by orthology.

[Reactions]
* (3S)-3-Hydroxyadipyl-CoA => 3-Oxoadipyl-CoA. (3S)-3-Hydroxyadipyl-CoA + NAD+ <=> 3-Oxoadipyl-CoA + NADH + H+ (R06941, EC 1.1.1.157). Catalysed by 3-hydroxybutyryl-CoA dehydrogenase: QR42_16880.
* Phenylpyruvate <=> L-Phenylalanine. L-Phenylalanine + 2-Oxoglutarate <=> Phenylpyruvate + L-Glutamate (R00694, EC 2.6.1.9). Catalysed by histidinol-phosphate aminotransferase: QR42_10105.
* D-Phenylalanine <=> Phenylpyruvate. D-Phenylalanine + 2-Oxoglutarate <=> Phenylpyruvate + D-Glutamate (R01582, EC 2.6.1.21). Catalysed by D-alanine transaminase: QR42_04770.
* 2-Phenylacetamide => Phenylacetic acid. 2-Phenylacetamide + H2O <=> Phenylacetic acid + Ammonia (R02540, EC 3.5.1.4). Catalysed by amidase: QR42_01460.
* Phenylethyl alcohol <=> Phenylacetaldehyde. Phenylethyl alcohol + NAD+ <=> Phenylacetaldehyde + NADH + H+ (R02611, EC 1.1.1.90). Catalysed by aryl-alcohol dehydrogenase: QR42_05935.

This pathway is Phenylalanine metabolism - Bacillus sp. WP8.
KEGG pathway bacw00360
Class: Metabolism > Amino acid metabolism
